EMBL GEMs Burkholderia cepacia ATCC 25416 UCB 717: Cysteine Metabolism
Organism: Burkholderia cepacia ATCC 25416 UCB 717
14 reactions and 26 genes.
The model file names no subsystems; reactions are grouped by the subsystem or pathway that their identifiers have in BiGG, VMH, KEGG or MetaCyc, so a group may be only a fragment of its pathway.

1. Alanyl aminopeptidase (cys-gly) (AMPTASECG), EC 3.4.13.18
   Cys-Gly + H2O -> L-Cysteine + Glycine  (cytosol)
   Genes: BURCE16_RS11520 or BURCE16_RS02170 or WP_027786713.1 or WP_027788089.1

2. Cysteine synthase  Thiosulfate (AHSERL4), EC 2.5.1.47, 2.5.1.49, 4.2.99.8
   O-Acetyl-L-serine + Reduced thioredoxin + Thiosulfate <-> Acetate + L-Cysteine + H+ + Sulfite + Oxidized thioredoxin  (cytosol)
   Genes: WP_027792884.1

3. Cysteine Desulfhydrase (CYSDS), EC 4.4.1.8
   L-Cysteine + H2O -> Hydrogen sulfide + Ammonium + Pyruvate  (cytosol)
   Genes: WP_027789879.1 or WP_027789926.1 or WP_027790138.1 or WP_080982136.1

4. Cysteine synthase (CYSS), EC 2.5.1.65
   O-Acetyl-L-serine + Hydrogen sulfide -> Acetate + L-Cysteine + H+  (cytosol)
   Genes: WP_027787327.1 or WP_027788056.1 or WP_027792884.1

5. Cysteine desulfurase (CYSDSF)
   L-Cysteine -> L-Alanine + Sulfur  (cytosol)
   Genes: BURCE16_RS11520

6. Cysteine synthase (CYSS_2), EC 2.5.1.47, 2.5.1.65
   O-Acetyl-L-serine + Hydrogen sulfide -> Acetate + L-Cysteine  (cytosol)
   Genes: WP_027792884.1

7. Sulfate adenyltransferase (SADT2), EC 2.7.7.4
   ATP + GTP + H2O + Sulfate -> Adenosine 5'-phosphosulfate + GDP + Phosphate + Diphosphate  (cytosol)
   Genes: tuf or (WP_027786708.1 and WP_027786919.1) or (WP_027786709.1 and WP_027786920.1)

8. Adenylyl-sulfate kinase (ADSK), EC 2.7.1.25
   Adenosine 5'-phosphosulfate + ATP -> ADP + H+ + 3'-Phosphoadenylyl sulfate  (cytosol)
   Genes: WP_027791029.1 or WP_080981967.1 or (WP_027786708.1 and WP_027786919.1)

9. Phosphoadenylyl-sulfate reductase (thioredoxin) (PAPSR), EC 1.8.4.8
   3'-Phosphoadenylyl sulfate + Reduced thioredoxin -> 2 H+ + Adenosine 3',5'-bisphosphate + Sulfite + Oxidized thioredoxin  (cytosol)
   Genes: trxA

10. 3',5'-bisphosphate nucleotidase (BPNT), EC 3.1.3.7
   H2O + Adenosine 3',5'-bisphosphate -> AMP + Phosphate  (cytosol)
   Genes: WP_027789979.1

11. Phosphoadenylyl-sulfate reductase (glutaredoxin) (PAPSR2), EC 1.8.4.8
   Glutaredoxin (reduced) + 3'-Phosphoadenylyl sulfate -> Glutaredoxin (oxidized) + 2 H+ + Adenosine 3',5'-bisphosphate + Sulfite  (cytosol)
   Genes: grxD or grxC

12. Serine O-acetyltransferase (SERAT), EC 2.3.1.30
   Acetyl-CoA + L-Serine <-> O-Acetyl-L-serine + Coenzyme A  (cytosol)
   Genes: epsC or WP_021162662.1 or WP_027790728.1

13. O-acetyl-L-serine sulfhydrylase (SLCYSS), EC 2.5.1.47
   O-Acetyl-L-serine + Thiosulfate -> Acetate + S-Sulfo-L-cysteine  (cytosol)
   Genes: WP_027788886.1 or WP_027792884.1

14. S-sulfo-L-cysteine sulfite lyase (SCYSSL)
   2 Reduced glutathione + S-Sulfo-L-cysteine -> L-Cysteine + Oxidized glutathione + H+ + Sulfite  (cytosol)

Genes: WP_027791029.1, WP_080981967.1, WP_027786708.1, WP_027786919.1, WP_027792884.1, BURCE16_RS11520, BURCE16_RS02170, WP_027786713.1, WP_027788089.1, WP_027789979.1, WP_027789879.1, WP_027789926.1, WP_027790138.1, WP_080982136.1, WP_027787327.1, WP_027788056.1, trxA, grxD, grxC, tuf, WP_027786709.1, WP_027786920.1, epsC, WP_021162662.1, WP_027790728.1, WP_027788886.1